Organism: Mus musculus
Category: Metabolic

Summary:
A triglyceride (TG, triacylglycerol, TAG, or triacylglyceride) is an ester derived from glycerol and three fatty acids. Triglycerides are the main constituents of body fat in humans and other animals, as well as vegetable fat. They are also present in the blood to enable the bidirectional transference of adipose fat and blood glucose from the liver, and are a major component of human skin oils (Wikipedia). De novo biosynthesis of triglycerides is also known as the phosphatidic acid pathway, and it is mainly associated with the liver and adipose tissue. All membrane-localized enzymes are coloured dark green in the image. First, dihydroxyacetone phosphate (or glycerone phosphate) from glycolysis is used by the cytosolic enzyme glycerol-3-phosphate dehydrogenase [NAD(+)] to synthesize sn-glycerol 3-phosphate. Second, the mitochondrial outer membrane enzyme glycerol-3-phosphate acyltransferase esterifies an acyl-group to the sn-1 position of sn-glycerol 3-phosphate to form 1-acyl-sn-glycerol 3-phosphate (lysophosphatidic acid or LPA). The next three steps are localized to the endoplasmic reticulum membrane. The enzyme 1-acyl-sn-glycerol-3-phosphate acyltransferase converts LPA into phosphatidic acid (1,2-diacyl-sn-glycerol 3-phosphate) by esterifying an acyl-group to the sn-2 position of the glycerol backbone. Next, magnesium-dependent phosphatidate phosphatase catalyzes the conversion of phosphatidic acid into diacylglycerol. Last, the enzyme diacylglycerol O-acyltransferase synthesizes triacylglycerol from diacylglycerol and a fatty acyl-CoA.

Reactions:
1. NADH + Dihydroxyacetone phosphate + Hydrogen Ion => NAD + Glycerol 3-phosphate; catalyst: Glycerol-3-phosphate dehydrogenase [NAD(+)], cytoplasmic (Gpd1)
2. Tetradecanoyl-CoA + Glycerol 3-phosphate => Coenzyme A + LPA(14:0/0:0); catalyst: Glycerol-3-phosphate acyltransferase 1, mitochondrial (Gpam)
3. Transport: LPA(14:0/0:0) [Mitochondrial Outer Membrane] => LPA(14:0/0:0) [Endoplasmic Reticulum Membrane]
4. LPA(14:0/0:0) + Myristoleoyl-CoA => Coenzyme A + PA(14:0/14:1(9Z)); catalyst: 1-acyl-sn-glycerol-3-phosphate acyltransferase beta (Agpat2)
5. PA(14:0/14:1(9Z)) + Water => DG(14:0/14:1(9Z)/0:0) + Phosphate; catalyst: Phosphatidate phosphatase LPIN1 (Lpin1)
6. DG(14:0/14:1(9Z)/0:0) + Myristoleoyl-CoA => Coenzyme A + TG(14:0/14:1(9Z)/14:1(9Z)); catalyst: Diacylglycerol O-acyltransferase 1 (Dgat1)

Linked pathways:
Glycolysis via Dihydroxyacetone phosphate

Proteins:
Diacylglycerol O-acyltransferase 1 (Dgat1, Q9Z2A7); Glycerol-3-phosphate acyltransferase 1, mitochondrial (Gpam, Q61586); Phosphatidate phosphatase LPIN1 (Lpin1, Q91ZP3); 1-acyl-sn-glycerol-3-phosphate acyltransferase beta (Agpat2, Q8K3K7); Glycerol-3-phosphate dehydrogenase [NAD(+)], cytoplasmic (Gpd1, P13707)

Metabolites:
Coenzyme A; DG(14:0/14:1(9Z)/0:0); Dihydroxyacetone phosphate; Glycerol 3-phosphate; Hydrogen Ion; LPA(14:0/0:0); Myristoleoyl-CoA; NAD; NADH; PA(14:0/14:1(9Z)); Phosphate; TG(14:0/14:1(9Z)/14:1(9Z)); Tetradecanoyl-CoA; Water

Pathway: De Novo Triacylglycerol Biosynthesis TG(14:0/14:1(9Z)/14:1(9Z)) (SMP0063929, PW064939)